blankName (saracardoso/Metabolic_Models): Glycine, serine and threonine metabolism
Organism: Homo sapiens
63 reactions and 50 genes.

- ATP + glycerate → 3-phospho-D-glycerate + ADP + H+ in the cytosol. MAR00457 (EC 2.7.1.31), encoded by GLYCTK. PMID 16753811, 216417, 2537226, 6252205. Closed in the default model.
- 3-phospho-D-glycerate + NAD+ ⇌ 3-phosphonooxypyruvate + H+ + NADH in the cytosol. MAR03839 (EC 1.1.1.95), encoded by PHGDH or UBAC2. PMID 14645240.
- 3-phosphonooxypyruvate + glutamate ⇌ 3-phosphoserine + AKG in the cytosol. MAR03841 (EC 2.6.1.52), encoded by PSAT1. PMID 12633500, 6089514.
- 3-phosphoserine + H2O → Pi + serine in the cytosol. MAR03843 (EC 3.1.3.3), encoded by VPS29 or PSPH. PMID 4307821.
- serine + THF ⇌ 5,10-methylene-THF + glycine + H2O in the cytosol. MAR03845 (EC 2.1.2.1), encoded by SHMT1. PMID 10762066, 6821365, 8505317.
- glycine + SAM → H+ + SAH + sarcosine in the cytosol. MAR03901 (EC 2.1.1.20), encoded by GNMT. PMID 9597750.
- formaldehyde + H+ + NADPH + sarcosine ⇌ dimethylglycine + H2O + NADP+ in the cytosol. MAR04700 (EC 1.5.8.4), encoded by PDPR or DMGDH.
- arginine + glycine → guanidinoacetate + ornithine in the cytosol. MAR04582 (EC 2.1.4.1), encoded by GATM. PMID 15465786, 9148748. Closed in the default model.
- glycine + hexanoyl-CoA → CoA + H+ + Hexanoyl-Glycine in the cytosol. Formation of Hexanoyl-Glycine (EC 2.3.1.13), encoded by GLYAT. PMID 500826, 8283379, 22133302, 8725270. Closed in the default model.
- glycine + Suberyl Coenzyme A → CoA + H+ + Suberyl-Glycine in the cytosol. Formation of Suberyl-Glycine (EC 2.3.1.13), encoded by GLYAT. PMID 2775902, 947635. Closed in the default model.
- serine → H+ + NH3 + pyruvate in the cytosol. MAR03883 (EC 4.3.1.17, 4.3.1.19), encoded by SDS or SDSL or SRR. PMID 4433562. Closed in the default model.
- pyruvate + serine → alanine + hydroxypyruvate in the cytosol. MAR04198 (EC 2.6.1.51), encoded by AGXT. PMID 10347152, 6469715.
- serine → dehydroalanine + H2O in the cytosol. MAR04200 (EC 4.3.1.17, 4.3.1.19), encoded by SDS or SDSL or SRR. PMID 4433562.
- dehydroalanine + H2O → H+ + NH3 + pyruvate in the cytosol. MAR03974 (EC 4.3.1.17, 4.3.1.19), encoded by SDS or SDSL or SRR. PMID 15618015, 4156834. Closed in the default model.
- ATP + glycerate → 3-phospho-D-glycerate + ADP + H+ in the mitochondria. MAR00460 (EC 2.7.1.31), encoded by GLYCTK. PMID 16753811, 216417, 2537226, 6252205. Closed in the default model.
- CoA + H+ + isobutyrylglycine → glycine + isobutyryl-CoA in the mitochondria. MAR03750 (EC 2.3.1.13), encoded by GLYAT or GLYATL2 or GLYATL1. PMID 3707752. Closed in the default model.
- CoA + H+ + isovalerylglycine ⇌ glycine + isovaleryl-CoA in the mitochondria. MAR03771 (EC 2.3.1.13), encoded by GLYAT or GLYATL2 or GLYATL1. PMID 3707752.
- 2-methylbutyryl-CoA + glycine → 2-methylbutyrylglycine + CoA + H+ in the mitochondria. MAR03782 (EC 2.3.1.13), encoded by GLYAT or GLYATL2 or GLYATL1. PMID 3707752. Closed in the default model.
- CoA + L-2-amino-3-oxobutanoic acid ⇌ acetyl-CoA + glycine in the mitochondria. MAR03847 (EC 2.3.1.29), encoded by GCAT.
- acetyl-CoA + glycine → CoA + H+ + Acetyl-Glycine in the mitochondria. Acetylation of Glycine, no gene assigned. PMID 24816252.
- acetyl-CoA + threonine → CoA + H+ + Acetyl-Threonine in the mitochondria. Acetylation of Threonine, no gene assigned. PMID 24816252. Closed in the default model.
- acetyl-CoA + homoserine → CoA + H+ + Acetylhomoserine in the mitochondria. Acetylation of Homoserine, no gene assigned. PMID 24816252. Closed in the default model.
- 2-amino-3-oxoadipate + CoA ⇌ glycine + succinyl-CoA in the mitochondria. MAR03939 (EC 2.3.1.37), encoded by ALAS1 or ALAS2 or CPNE7. PMID 7592562.
- glycine + H+ + succinyl-CoA → 5-aminolevulinate + CO2 + CoA in the mitochondria. MAR04742 (EC 2.3.1.37), encoded by ALAS1 or ALAS2 or CPNE7. PMID 7592562.
- 5,10-methylene-THF + glycine + H2O ⇌ serine + THF in the mitochondria. MAR04792 (EC 2.1.2.1), encoded by SHMT2. PMID 10762066, 6821365, 8505317.
- S-aminomethyldihydrolipoamide + THF → 5,10-methylene-THF + dihydrolipoamide + H+ + NH3 in the mitochondria. MAR08434 (EC 1.8.1.4, 2.1.2.10), encoded by DLD and GCSH and AMT and GLDC.
- H+ + lipoamide + NADH ⇌ dihydrolipoamide + NAD+ in the mitochondria. MAR06409 (EC 1.8.1.4, 2.1.2.10), encoded by DLD and GCSH and AMT and GLDC. PMID 2643922.
- S-aminomethyldihydrolipoylprotein + THF → 5,10-methylene-THF + dihydrolipoylprotein + H+ + NH3 in the mitochondria. MAR08436 (EC 1.8.1.4, 2.1.2.10), encoded by DLD and GCSH and AMT and GLDC.
- H+ + lipoylprotein + NADH ⇌ dihydrolipoylprotein + NAD+ in the mitochondria. MAR08437 (EC 1.8.1.4, 2.1.2.10), encoded by DLD and GCSH and AMT and GLDC.
- glycine + H+ + lipoamide → CO2 + S-aminomethyldihydrolipoamide in the mitochondria. MAR08433 (EC 1.8.1.4, 2.1.2.10), encoded by DLD and GCSH and AMT and GLDC.
- glycine + H+ + lipoylprotein → CO2 + S-aminomethyldihydrolipoylprotein in the mitochondria. MAR08435 (EC 1.4.4.2), encoded by DLD and GCSH and AMT and GLDC.
- glycine + propanoyl-CoA → CoA + H+ + Propionyl-Glycine in the mitochondria. Formation of Propionyl-Glycine (EC 2.3.1.13), encoded by GLYAT. Closed in the default model.
- glycine + tiglyl-CoA → CoA + H+ + Tiglyl Glycine in the mitochondria. Formation of Tiglylglycine (EC 2.3.1.13), encoded by GLYAT. Closed in the default model.
- 3-methylcrotonyl-CoA + FADH2 ⇌ FAD + isovaleryl-CoA in the mitochondria. MAR03770 (EC 1.3.8.5), encoded by ACADSB.
- FADH2 + methacrylyl-CoA ⇌ FAD + isobutyryl-CoA in the mitochondria. MAR03752 (EC 1.3.8.5), encoded by ACADSB.
- 3-methylcrotonoylglycine + CoA + H+ → 3-methylcrotonyl-CoA + glycine in the mitochondria. MAR03772 (EC 2.3.1.13), encoded by GLYAT or GLYATL2 or GLYATL1. PMID 657530, 11406611. Closed in the default model.
- 2-methylbutyryl-CoA + FAD ⇌ FADH2 + tiglyl-CoA in the mitochondria. MAR03784 (EC 1.3.8.5), encoded by ACADSB.
- H2O + O2 + sarcosine → formaldehyde + glycine + H2O2 in the peroxisome. MAR03849 (EC 1.5.3.1, 1.5.99.1), encoded by SARDH or PIPOX. Closed in the default model.
- glycine + H2O + O2 → glyoxalate + H+ + H2O2 + NH3 in the peroxisome. MAR04789 (EC 1.4.3.3), encoded by DAO. Closed in the default model.
- alanine + glyoxalate → glycine + pyruvate in the peroxisome. MAR04791 (EC 2.6.1.44), encoded by AGXT. Closed in the default model.
- pyruvate + serine → alanine + hydroxypyruvate in the peroxisome. MAR04467 (EC 2.6.1.51), encoded by AGXT. Closed in the default model.
- aminoacetone + H2O + O2 → H+ + H2O2 + methylglyoxal + NH3 in the cytosol. MAR03852 (EC 1.4.3.21), encoded by AOC3.
- H+ + methylglyoxal + NADH → D-lactaldehyde + NAD+ in the cytosol. MAR03856 (EC 1.1.1.79, 1.1.1.81), encoded by GRHPR.
- H+ + L-2-amino-3-oxobutanoic acid → aminoacetone + CO2 in the mitochondria. MAR03860, no gene assigned.
- H2O + N-acetyl-L-alanine → acetate + alanine in the cytosol. MAR04199 (EC 3.5.1.14), encoded by ABHD14A-ACY1 or ACY1. PMID 9518469. Closed in the default model.
- ATP + creatine ⇌ ADP + creatine-phosphate + H+ in the cytosol. MAR04584 (EC 2.7.3.2), encoded by CKM or CKMT2 or CKB or CKMT1A or CKMT1B.
- choline + NAD+ → betaine_aldehyde + H+ + NADH in the cytosol. MAR04696 (EC 1.1.99.1), encoded by CHDH.
- betaine_aldehyde + H2O + NAD+ → betaine + 2 H+ + NADH in the cytosol. MAR04697 (EC 1.2.1.8), encoded by ALDH7A1. PMID 10505788, 7646513.
- betaine + homocysteine → dimethylglycine + methionine in the cytosol. MAR04699 (EC 2.1.1.5), encoded by BHMT2 or BHMT. Closed in the default model.
- betaine_aldehyde + H2O + NADP+ → betaine + 2 H+ + NADPH in the cytosol. MAR04698 (EC 1.2.1.8), encoded by ALDH7A1. PMID 10505788, 7646513. Closed in the default model.
- alanine + glyoxalate → glycine + pyruvate in the mitochondria. MAR04788 (EC 2.6.1.44), encoded by AGXT2 or AGXT.
- dimethylglycine + FAD + H2O → FADH2 + formaldehyde + sarcosine in the mitochondria. MAR08439 (EC 1.5.8.4), encoded by DMGDH.
- choline + FAD → betaine_aldehyde + FADH2 in the mitochondria. MAR08441 (EC 1.1.99.1), encoded by CHDH.
- betaine_aldehyde + H2O + NAD+ → betaine + 2 H+ + NADH in the mitochondria. MAR08440 (EC 1.2.1.8), encoded by ALDH7A1.
- ATP + homoserine → ADP + H+ + O-phospho-L-homoserine in the cytosol. MAR09718 (EC 2.7.1.39), no gene assigned.
- H2O + O-phospho-L-homoserine → Pi + threonine in the cytosol. MAR09486 (EC 4.2.3.1), encoded by THNSL1.
- threonine → acetaldehyde + glycine in the cytosol. MAR04284, no gene assigned. Closed in the default model.
- threonine → 2-oxobutyrate + H+ + NH3 in the cytosol. MAR04348 (EC 4.3.1.19), encoded by SDS or SDSL.
- 2-oxobutyrate + CoA + NAD+ → CO2 + NADH + propanoyl-CoA in the cytosol. MAR08442 (EC 1.2.7.2), no gene assigned. Closed in the default model.
- 6 ATP + 6 glutamate + THF → 6 ADP + 6 H+ + 6 Pi + THF-hexaglutamate in the cytosol. MAR05392 (EC 6.3.2.17), encoded by FPGS. PMID 16859665, 2645826, 2695555, 7027025, 7142207.
- 6 H2O + THF-hexaglutamate → 6 glutamate + THF in the cytosol. MAR05393 (EC 3.4.19.9), encoded by GGH. PMID 12909365, 16859665.
- glyoxalate + H+ + NADPH ⇌ glycolate + NADP+ in the cytosol. MAR07702 (EC 1.1.1.79, 1.1.1.81), encoded by GRHPR.
- glycolate + O2 → glyoxalate + H2O2 in the cytosol. MAR07703 (EC 1.1.3.15), encoded by HAO1 or HAO2. Closed in the default model.

Genes: GLYCTK, GLYAT, GLYATL2, GLYATL1, ACADSB, PHGDH, UBAC2, PSAT1, VPS29, PSPH, SHMT1, GCAT, SARDH, PIPOX, AOC3, GRHPR, SDS, SDSL, SRR, GNMT, ALAS1, ALAS2, CPNE7, AGXT, ABHD14A-ACY1, ACY1, GATM, CKM, CKMT2, CKB, CKMT1A, CKMT1B, CHDH, ALDH7A1, BHMT2, BHMT, PDPR, DMGDH, AGXT2, DAO, SHMT2, FPGS, GGH, DLD, GCSH, AMT, GLDC, HAO1, HAO2, THNSL1